One subsystem of ecModel (SysBioChalmers/EnzymeConstrained_humanModels), a genome-scale metabolic model of Homo sapiens: 248 reactions and 28 genes (part 2 of 2).

reaction | equation | compartment | EC | gene rule | PMID
uptake of cyclosporine by the enterocytes | cyclosporine [extracellular] → cyclosporine [cytosol] | several | - | - | -
CSAitr | cyclosporine [cytosol] → cyclosporine [endoplasmic reticulum] | several | - | - | -
CSAitr (reversible) | cyclosporine [endoplasmic reticulum] → cyclosporine [cytosol] | several | - | - | -
uptake of cyclosporine by the enterocytes (reversible) | cyclosporine [cytosol] → cyclosporine [extracellular] | several | - | - | -
efflux of cyclosporine by P-gp from the enterocytes into lumen (No1) | ATP [cytosol] + H2O [cytosol] + cyclosporine [cytosol] + 9.4162e-05 prot_P08183 [extracellular] → ADP [cytosol] + H+ [cytosol] + Pi [cytosol] + cyclosporine [extracellular] | several | - | ABCB1 | -
oxidation of cyclosporine to AM1 in hepatocytes (No1) | H+ [endoplasmic reticulum] + NADPH [endoplasmic reticulum] + O2 [endoplasmic reticulum] + cyclosporine [endoplasmic reticulum] + 2.1786e-05 prot_P20815 [extracellular] → H2O [endoplasmic reticulum] + NADP+ [endoplasmic reticulum] + AM1 (cyclosporine) [endoplasmic reticulum] | several | - | CYP3A5 | -
alternative pathway for formation of AM19 from AM1 in hepatocytes (No1) | H+ [endoplasmic reticulum] + NADPH [endoplasmic reticulum] + O2 [endoplasmic reticulum] + AM1 (cyclosporine) [endoplasmic reticulum] + 2.1786e-05 prot_P20815 [extracellular] → H2O [endoplasmic reticulum] + NADP+ [endoplasmic reticulum] + AM19 (cyclosporine) [endoplasmic reticulum] | several | - | CYP3A5 | -
oxidation of cyclosporine to AM9 in hepatocytes (No1) | H+ [endoplasmic reticulum] + NADPH [endoplasmic reticulum] + O2 [endoplasmic reticulum] + cyclosporine [endoplasmic reticulum] + 2.1786e-05 prot_P20815 [extracellular] → H2O [endoplasmic reticulum] + NADP+ [endoplasmic reticulum] + AM9 (cyclosporine) [endoplasmic reticulum] | several | - | CYP3A5 | -
efflux of desacyl dehydro-pravastatin into bile | ATP [cytosol] + H2O [cytosol] + desacyl dehydro-pravastatin [cytosol] → ADP [cytosol] + H+ [cytosol] + Pi [cytosol] + desacyl dehydro-pravastatin [extracellular] | several | - | ABCC2 or ABCG2 | -
exit of desacyl dehydro-pravastatin into hepatic vein (reversible) | desacyl dehydro-pravastatin [extracellular] → desacyl dehydro-pravastatin [cytosol] | several | - | - | -
exit of desacyl dehydro-pravastatin into hepatic vein | desacyl dehydro-pravastatin [cytosol] → desacyl dehydro-pravastatin [extracellular] | several | - | - | -
efflux of fluvastatin from enterocytes into portal blood | fluvastatin [cytosol] → fluvastatin [extracellular] | several | - | - | -
efflux of fluvastatin from enterocytes into portal blood (reversible) | fluvastatin [extracellular] → fluvastatin [cytosol] | several | - | - | -
FVSitx | fluvastatin [cytosol] → fluvastatin [peroxisome] | several | - | - | -
FVSitx (reversible) | fluvastatin [peroxisome] → fluvastatin [cytosol] | several | - | - | -
FVSCOAhc | ATP + CoA + fluvastatin → AMP + PPi + fluvastatin-CoA form | cytosol | - | - | -
FVSCOAitx | fluvastatin-CoA form [cytosol] → fluvastatin-CoA form [peroxisome] | several | - | - | -
FVSCOAitx (reversible) | fluvastatin-CoA form [peroxisome] → fluvastatin-CoA form [cytosol] | several | - | - | -
beta oxidation (4 cycles) & CYP oxidation of fluvastatin-CoA to des-isoproylpropionic-acid-fluvastatin-CoA in hepatocytes (arm) | 4 CoA + 4 NAD+ + NADPH + 2 O2 + fluvastatin-CoA form → pmet_PROFVSCOAhc | peroxisome | - | ACAA1 or EHHADH or HSD17B4 or ACOX1 | -
beta oxidation (4 cycles) & CYP oxidation of fluvastatin-CoA to des-isoproylpropionic-acid-fluvastatin-CoA in hepatocytes (No1) | 1.8769e-05 prot_P09110 [extracellular] + pmet_PROFVSCOAhc [peroxisome] → 4 acetyl-CoA [peroxisome] + 4 H+ [peroxisome] + 2 H2O [peroxisome] + 2 H2O2 [peroxisome] + 4 NADH [peroxisome] + NADP+ [peroxisome] + des-isoproylpropionic-acid-fluvastatin-CoA [peroxisome] | several | - | ACAA1 | -
beta oxidation (4 cycles) & CYP oxidation of fluvastatin-CoA to des-isoproylpropionic-acid-fluvastatin-CoA in hepatocytes (No2) | 6.1151e-07 prot_Q08426 [extracellular] + pmet_PROFVSCOAhc [peroxisome] → 4 acetyl-CoA [peroxisome] + 4 H+ [peroxisome] + 2 H2O [peroxisome] + 2 H2O2 [peroxisome] + 4 NADH [peroxisome] + NADP+ [peroxisome] + des-isoproylpropionic-acid-fluvastatin-CoA [peroxisome] | several | - | EHHADH | -
beta oxidation (4 cycles) & CYP oxidation of fluvastatin-CoA to des-isoproylpropionic-acid-fluvastatin-CoA in hepatocytes (No3) | 1.4172e-06 prot_P51659 [extracellular] + pmet_PROFVSCOAhc [peroxisome] → 4 acetyl-CoA [peroxisome] + 4 H+ [peroxisome] + 2 H2O [peroxisome] + 2 H2O2 [peroxisome] + 4 NADH [peroxisome] + NADP+ [peroxisome] + des-isoproylpropionic-acid-fluvastatin-CoA [peroxisome] | several | - | HSD17B4 | -
beta oxidation (4 cycles) & CYP oxidation of fluvastatin-CoA to des-isoproylpropionic-acid-fluvastatin-CoA in hepatocytes (No4) | 12.8601 prot_Q15067 [extracellular] + pmet_PROFVSCOAhc [peroxisome] → 4 acetyl-CoA [peroxisome] + 4 H+ [peroxisome] + 2 H2O [peroxisome] + 2 H2O2 [peroxisome] + 4 NADH [peroxisome] + NADP+ [peroxisome] + des-isoproylpropionic-acid-fluvastatin-CoA [peroxisome] | several | - | ACOX1 | -
formation of deoxy-fluvastatin-dinor (arm) | CoA + H2O + NAD+ + fluvastatin → pmet_DEOXFVShc | peroxisome | - | ACAA1 or EHHADH or HSD17B4 or ACOX1 | -
formation of deoxy-fluvastatin-dinor (No1) | 1.8769e-05 prot_P09110 [extracellular] + pmet_DEOXFVShc [peroxisome] → acetyl-CoA [peroxisome] + H+ [peroxisome] + H2O2 [peroxisome] + NADH [peroxisome] + deoxy-fluvastatin-dinor [peroxisome] | several | - | ACAA1 | -
formation of deoxy-fluvastatin-dinor (No2) | 1.5288e-07 prot_Q08426 [extracellular] + pmet_DEOXFVShc [peroxisome] → acetyl-CoA [peroxisome] + H+ [peroxisome] + H2O2 [peroxisome] + NADH [peroxisome] + deoxy-fluvastatin-dinor [peroxisome] | several | - | EHHADH | -
formation of deoxy-fluvastatin-dinor (No3) | 1.4172e-06 prot_P51659 [extracellular] + pmet_DEOXFVShc [peroxisome] → acetyl-CoA [peroxisome] + H+ [peroxisome] + H2O2 [peroxisome] + NADH [peroxisome] + deoxy-fluvastatin-dinor [peroxisome] | several | - | HSD17B4 | -
formation of deoxy-fluvastatin-dinor (No4) | 12.8601 prot_Q15067 [extracellular] + pmet_DEOXFVShc [peroxisome] → acetyl-CoA [peroxisome] + H+ [peroxisome] + H2O2 [peroxisome] + NADH [peroxisome] + deoxy-fluvastatin-dinor [peroxisome] | several | - | ACOX1 | -
uptake of ibuprofen-R into hepatocytes | urate [cytosol] + ibuprofen-R [extracellular] → urate [extracellular] + ibuprofen-R [cytosol] | several | - | - | -
uptake of ibuprofen-R into hepatocytes (reversible) | urate [extracellular] + ibuprofen-R [cytosol] → urate [cytosol] + ibuprofen-R [extracellular] | several | - | - | -
thioesterification of ibuprofen_R in hepatocytes (No1) | ATP [cytosol] + CoA [cytosol] + ibuprofen-R [cytosol] + 0.0095785 prot_P33121 [extracellular] → AMP [cytosol] + PPi [cytosol] + ibuprofen-CoA-R form [cytosol] | several | - | ACSL1 | -
chiral conversion of R to S form of iburpofen in hepatocytes (No1) | ibuprofen-CoA-R form [cytosol] + 4.5612e-06 prot_Q9UHK6 [extracellular] → ibuprofen-CoA-S form [cytosol] | several | - | AMACR | -
hydrolysis of ibuprofen-CoA in hepatocytes (arm) | H2O + ibuprofen-CoA-S form → pmet_IBUP_SACOT2 | cytosol | - | ACOT8 or ACOT2 or ACOT11 | -
hydrolysis of ibuprofen-CoA in hepatocytes (No1) | 1.5964e-07 prot_O14734 [extracellular] + pmet_IBUP_SACOT2 [cytosol] → CoA [cytosol] + H+ [cytosol] + ibuprofen-S [cytosol] | several | - | ACOT8 | -
hydrolysis of ibuprofen-CoA in hepatocytes (No2) | 8.4175e-07 prot_P49753 [extracellular] + pmet_IBUP_SACOT2 [cytosol] → CoA [cytosol] + H+ [cytosol] + ibuprofen-S [cytosol] | several | - | ACOT2 | -
hydrolysis of ibuprofen-CoA in hepatocytes (No3) | 1.5964e-07 prot_Q8WXI4 [extracellular] + pmet_IBUP_SACOT2 [cytosol] → CoA [cytosol] + H+ [cytosol] + ibuprofen-S [cytosol] | several | - | ACOT11 | -
chiral conversion of R to S form of iburpofen in hepatocytes (reversible) (No1) | ibuprofen-CoA-S form [cytosol] + 4.5612e-06 prot_Q9UHK6 [extracellular] → ibuprofen-CoA-R form [cytosol] | several | - | AMACR | -
acid catalyzed rearrangement of 6-beta-hydroxy-lovastatin-acid form | 6'-beta-hydroxy-lovastatin-acid form → 3'-hydroxy-iso-delta-4',5'-hydroxy acid form of lovastatin | cytosol | - | - | -
release of 3-hydroxy-iso-delta-4,5-hydroxy acid form of lovastatin into bile (No1) | ATP [cytosol] + H2O [cytosol] + 3'-hydroxy-iso-delta-4',5'-hydroxy acid form of lovastatin [cytosol] + 9.4162e-05 prot_P08183 [extracellular] → ADP [cytosol] + H+ [cytosol] + Pi [cytosol] + 3'-hydroxy-iso-delta-4',5'-hydroxy acid form of lovastatin [extracellular] | several | - | ABCB1 | -
uptake of losartan via antiport into enterocytes | chloride [cytosol] + Losartan [extracellular] → chloride [extracellular] + Losartan [cytosol] | several | - | - | -
LSTNitr | Losartan [cytosol] → Losartan [endoplasmic reticulum] | several | - | - | -
LSTNitr (reversible) | Losartan [endoplasmic reticulum] → Losartan [cytosol] | several | - | - | -
uptake of losartan via antiport into enterocytes (reversible) | chloride [extracellular] + Losartan [cytosol] → chloride [cytosol] + Losartan [extracellular] | several | - | - | -
efflux of losartan by P-gp from the enterocytes into lumen (No1) | ATP [cytosol] + H2O [cytosol] + Losartan [cytosol] + 9.4162e-05 prot_P08183 [extracellular] → ADP [cytosol] + H+ [cytosol] + Pi [cytosol] + Losartan [extracellular] | several | - | ABCB1 | -
glucuronidation of losartan to losartan-M7/Losartan-N2-glucuronide in hepatocytes (arm) | UDP-glucuronate + Losartan → pmet_LSTNM7hr | endoplasmic reticulum | - | UGT1A1 or UGT1A4 | -
glucuronidation of losartan to losartan-M7/Losartan-N2-glucuronide in hepatocytes (No1) | 1.9399e-07 prot_P22309 [extracellular] + pmet_LSTNM7hr [endoplasmic reticulum] → UDP [endoplasmic reticulum] + Losartan-N2-glucuronide / Losartan-M7 [endoplasmic reticulum] | several | - | UGT1A1 | -
glucuronidation of losartan to losartan-M7/Losartan-N2-glucuronide in hepatocytes (No2) | 1.9399e-07 prot_P22310 [extracellular] + pmet_LSTNM7hr [endoplasmic reticulum] → UDP [endoplasmic reticulum] + Losartan-N2-glucuronide / Losartan-M7 [endoplasmic reticulum] | several | - | UGT1A4 | -
uptake of lovastatin by enterocytes | lovastatin lactone form [extracellular] → lovastatin lactone form [cytosol] | several | - | - | -
LVSTitr | lovastatin lactone form [cytosol] → lovastatin lactone form [endoplasmic reticulum] | several | - | - | -
LVSTitr (reversible) | lovastatin lactone form [endoplasmic reticulum] → lovastatin lactone form [cytosol] | several | - | - | -
uptake of lovastatin by enterocytes (reversible) | lovastatin lactone form [cytosol] → lovastatin lactone form [extracellular] | several | - | - | -
conversion of pro-durg lovastatin to active hydroxyacid form in hepatocytes (No1) | H2O [cytosol] + lovastatin lactone form [cytosol] + 2.2011e-08 prot_Q15166 [extracellular] → H+ [cytosol] + lovastatin-hydroxyacid form [cytosol] | several | - | PON3 | -
LVSTACIDitr | lovastatin-hydroxyacid form [cytosol] → lovastatin-hydroxyacid form [endoplasmic reticulum] | several | - | - | -
LVSTACIDitr (reversible) | lovastatin-hydroxyacid form [endoplasmic reticulum] → lovastatin-hydroxyacid form [cytosol] | several | - | - | -
efflux of lovastatin acid by P-gp from the enterocytes into lumen (No1) | ATP [cytosol] + H2O [cytosol] + lovastatin-hydroxyacid form [cytosol] + 9.4162e-05 prot_P08183 [extracellular] → ADP [cytosol] + H+ [cytosol] + Pi [cytosol] + lovastatin-hydroxyacid form [extracellular] | several | - | ABCB1 | -
hydroxylation of lovastatin-hydroxyacid form to 6-beta-hydroxy-lovastatin-acid form (No1) | H+ [endoplasmic reticulum] + NADPH [endoplasmic reticulum] + O2 [endoplasmic reticulum] + lovastatin-hydroxyacid form [endoplasmic reticulum] + 2.1786e-05 prot_P20815 [extracellular] → H2O [endoplasmic reticulum] + NADP+ [endoplasmic reticulum] + 6'-beta-hydroxy-lovastatin-acid form [endoplasmic reticulum] | several | - | CYP3A5 | -
6HLVSTACIDitr | 6'-beta-hydroxy-lovastatin-acid form [endoplasmic reticulum] → 6'-beta-hydroxy-lovastatin-acid form [cytosol] | several | - | - | -
6HLVSTACIDitr (reversible) | 6'-beta-hydroxy-lovastatin-acid form [cytosol] → 6'-beta-hydroxy-lovastatin-acid form [endoplasmic reticulum] | several | - | - | -
hydroxylation of lovastatin-hydroxyacid form to 6-beta-hydroxy-lovastatin-acid form (No1) | H+ [endoplasmic reticulum] + NADPH [endoplasmic reticulum] + O2 [endoplasmic reticulum] + lovastatin-hydroxyacid form [endoplasmic reticulum] + 2.1786e-05 prot_P20815 [extracellular] → 2 H2O [endoplasmic reticulum] + NADP+ [endoplasmic reticulum] + 6'-exomethylene-lovastatin-acid form [endoplasmic reticulum] | several | - | CYP3A5 | -
6MELVACIDitr | 6'-exomethylene-lovastatin-acid form [endoplasmic reticulum] → 6'-exomethylene-lovastatin-acid form [cytosol] | several | - | - | -
6MELVACIDitr (reversible) | 6'-exomethylene-lovastatin-acid form [cytosol] → 6'-exomethylene-lovastatin-acid form [endoplasmic reticulum] | several | - | - | -
release of 6-exomethylene-lovastatin-acid form into bile (No1) | ATP [cytosol] + H2O [cytosol] + 6'-exomethylene-lovastatin-acid form [cytosol] + 9.4162e-05 prot_P08183 [extracellular] → ADP [cytosol] + H+ [cytosol] + Pi [cytosol] + 6'-exomethylene-lovastatin-acid form [extracellular] | several | - | ABCB1 | -
efflux of lovastatin lactone by P-gp from the enterocytes into lumen (No1) | ATP [cytosol] + H2O [cytosol] + lovastatin lactone form [cytosol] + 9.4162e-05 prot_P08183 [extracellular] → ADP [cytosol] + H+ [cytosol] + Pi [cytosol] + lovastatin lactone form [extracellular] | several | - | ABCB1 | -
oxidation of lovastatin to 3-hydroxy-lovastatin in hepatocytes (No1) | H+ [endoplasmic reticulum] + NADPH [endoplasmic reticulum] + O2 [endoplasmic reticulum] + lovastatin lactone form [endoplasmic reticulum] + 2.1786e-05 prot_P20815 [extracellular] → H2O [endoplasmic reticulum] + NADP+ [endoplasmic reticulum] + 3''-hydroxy-lovastatin lactone form [endoplasmic reticulum] | several | - | CYP3A5 | -
oxidation of lovastatin to 6-beta-hydroxy-lovastatin in hepatocytes (No1) | H+ [endoplasmic reticulum] + NADPH [endoplasmic reticulum] + O2 [endoplasmic reticulum] + lovastatin lactone form [endoplasmic reticulum] + 2.1786e-05 prot_P20815 [extracellular] → H2O [endoplasmic reticulum] + NADP+ [endoplasmic reticulum] + 6'-beta-hydroxy-lovastatin lactone form [endoplasmic reticulum] | several | - | CYP3A5 | -
oxidation of lovastatin to 6-exomethylene-lovastatin in hepatocytes (No1) | H+ [endoplasmic reticulum] + NADPH [endoplasmic reticulum] + O2 [endoplasmic reticulum] + lovastatin lactone form [endoplasmic reticulum] + 2.1786e-05 prot_P20815 [extracellular] → 2 H2O [endoplasmic reticulum] + NADP+ [endoplasmic reticulum] + 6'-exomethylene-lovastatin lactone form [endoplasmic reticulum] | several | - | CYP3A5 | -
uptake of midazolam by enterocytes | Midazolam [extracellular] → Midazolam [cytosol] | several | - | - | -
MDZitr | Midazolam [cytosol] → Midazolam [endoplasmic reticulum] | several | - | - | -
MDZitr (reversible) | Midazolam [endoplasmic reticulum] → Midazolam [cytosol] | several | - | - | -
uptake of midazolam by enterocytes (reversible) | Midazolam [cytosol] → Midazolam [extracellular] | several | - | - | -
efflux of midazolam by P-gp from the enterocytes into lumen (No1) | ATP [cytosol] + H2O [cytosol] + Midazolam [cytosol] + 9.4162e-05 prot_P08183 [extracellular] → ADP [cytosol] + H+ [cytosol] + Pi [cytosol] + Midazolam [extracellular] | several | - | ABCB1 | -
oxidation of midazolam to 1-OH-midazolam in hepatocytes (No1) | H+ [endoplasmic reticulum] + NADPH [endoplasmic reticulum] + O2 [endoplasmic reticulum] + Midazolam [endoplasmic reticulum] + 2.1786e-05 prot_P20815 [extracellular] → H2O [endoplasmic reticulum] + NADP+ [endoplasmic reticulum] + 1'-OH-midazolam [endoplasmic reticulum] | several | - | CYP3A5 | -
oxidation of 1-OH-midazolam to 1,4-Dihydroxy-midazolam in hepatocytes (No1) | H+ [endoplasmic reticulum] + NADPH [endoplasmic reticulum] + O2 [endoplasmic reticulum] + 1'-OH-midazolam [endoplasmic reticulum] + 2.1786e-05 prot_P20815 [extracellular] → H2O [endoplasmic reticulum] + NADP+ [endoplasmic reticulum] + 1,4-Dihydroxy-midazolam [endoplasmic reticulum] | several | - | CYP3A5 | -
glucuronidation of 1-OH-midazolam in enterocytes (No1) | UDP-glucuronate [endoplasmic reticulum] + 1'-OH-midazolam [endoplasmic reticulum] + 1.9399e-07 prot_P22310 [extracellular] → H+ [endoplasmic reticulum] + UDP [endoplasmic reticulum] + 1'-OH-midazolam-glucuronide [endoplasmic reticulum] | several | - | UGT1A4 | -
oxidation of midazolam to 4-OH-midazolam in hepatocytes (No1) | H+ [endoplasmic reticulum] + NADPH [endoplasmic reticulum] + O2 [endoplasmic reticulum] + Midazolam [endoplasmic reticulum] + 2.1786e-05 prot_P20815 [extracellular] → H2O [endoplasmic reticulum] + NADP+ [endoplasmic reticulum] + 4-OH-midazolam [endoplasmic reticulum] | several | - | CYP3A5 | -
oxidation of 4-OH-midazolam to 1,4-Dihydroxy-midazolam in hepatocytes (No1) | H+ [endoplasmic reticulum] + NADPH [endoplasmic reticulum] + O2 [endoplasmic reticulum] + 4-OH-midazolam [endoplasmic reticulum] + 2.1786e-05 prot_P20815 [extracellular] → H2O [endoplasmic reticulum] + NADP+ [endoplasmic reticulum] + 1,4-Dihydroxy-midazolam [endoplasmic reticulum] | several | - | CYP3A5 | -
glucuronidation of 4-OH-midazolam in enterocytes (No1) | UDP-glucuronate [endoplasmic reticulum] + 4-OH-midazolam [endoplasmic reticulum] + 1.9399e-07 prot_P22310 [extracellular] → H+ [endoplasmic reticulum] + UDP [endoplasmic reticulum] + 4-OH-midazolam-glucuronide [endoplasmic reticulum] | several | - | UGT1A4 | -
efflux of acetaminophen-mercapturate-conjugate from enterocytes into portal blood | ATP [cytosol] + H2O [cytosol] + acetaminophen-mercapturate-conjugate/N-acetyl-cysteine-acetaminophen [cytosol] → ADP [cytosol] + H+ [cytosol] + Pi [cytosol] + acetaminophen-mercapturate-conjugate/N-acetyl-cysteine-acetaminophen [extracellular] | several | - | ABCC3 | -
uptake of acetaminophen-mercapturate-conjugate by the hepatocytes | ATP [cytosol] + H2O [cytosol] + acetaminophen-mercapturate-conjugate/N-acetyl-cysteine-acetaminophen [extracellular] → ADP [cytosol] + H+ [cytosol] + Pi [cytosol] + acetaminophen-mercapturate-conjugate/N-acetyl-cysteine-acetaminophen [cytosol] | several | - | ABCC3 | -
efflux of pitavastatin by BCRP from the enterocytes into lumen | ATP [cytosol] + H2O [cytosol] + pitavastatin [cytosol] → ADP [cytosol] + H+ [cytosol] + Pi [cytosol] + pitavastatin [extracellular] | several | - | ABCG2 | -
efflux of pitavastatin from enterocytes into portal blood (reversible) | pitavastatin [extracellular] → pitavastatin [cytosol] | several | - | - | -
efflux of pitavastatin from enterocytes into portal blood | pitavastatin [cytosol] → pitavastatin [extracellular] | several | - | - | -
PTVSTitr | pitavastatin [cytosol] → pitavastatin [endoplasmic reticulum] | several | - | - | -
PTVSTitr (reversible) | pitavastatin [endoplasmic reticulum] → pitavastatin [cytosol] | several | - | - | -
glucuronidation of pitavastatin in hepatocytes (arm) | 2 UDP-glucuronate + pitavastatin → pmet_PTVSTGLUChc | endoplasmic reticulum | - | UGT1A6 or UGT1A1 or UGT1A4 | -
glucuronidation of pitavastatin in hepatocytes (No1) | 1.9399e-07 prot_P19224 [extracellular] + pmet_PTVSTGLUChc [endoplasmic reticulum] → 2 UDP [endoplasmic reticulum] + pitavastatin-glucuronide [endoplasmic reticulum] | several | - | UGT1A6 | -
glucuronidation of pitavastatin in hepatocytes (No2) | 1.9399e-07 prot_P22309 [extracellular] + pmet_PTVSTGLUChc [endoplasmic reticulum] → 2 UDP [endoplasmic reticulum] + pitavastatin-glucuronide [endoplasmic reticulum] | several | - | UGT1A1 | -
glucuronidation of pitavastatin in hepatocytes (No3) | 1.9399e-07 prot_P22310 [extracellular] + pmet_PTVSTGLUChc [endoplasmic reticulum] → 2 UDP [endoplasmic reticulum] + pitavastatin-glucuronide [endoplasmic reticulum] | several | - | UGT1A4 | -
pravastatin efflux into lumen for excretion into feces | ATP [cytosol] + H2O [cytosol] + pravastatin [cytosol] → ADP [cytosol] + H+ [cytosol] + Pi [cytosol] + pravastatin [extracellular] | several | - | ABCC2 or ABCG2 | -
pravastatin exit into portal blood (reversible) | pravastatin [extracellular] → pravastatin [cytosol] | several | - | - | -
pravastatin exit into portal blood | pravastatin [cytosol] → pravastatin [extracellular] | several | - | - | -
efflux of pravastatin glucuronide into bile | ATP [cytosol] + H2O [cytosol] + pravastatin glucuronide [cytosol] → ADP [cytosol] + H+ [cytosol] + Pi [cytosol] + pravastatin glucuronide [extracellular] | several | - | ABCC2 or ABCG2 | -
exit of pravastatin glucuronide into hepatic vein (reversible) | pravastatin glucuronide [extracellular] → pravastatin glucuronide [cytosol] | several | - | - | -
exit of pravastatin glucuronide into hepatic vein | pravastatin glucuronide [cytosol] → pravastatin glucuronide [extracellular] | several | - | - | -
efflux of rosuvastatin by BCRP from the enterocytes into lumen | ATP [cytosol] + H2O [cytosol] + rosuvastatin [cytosol] → ADP [cytosol] + H+ [cytosol] + Pi [cytosol] + rosuvastatin [extracellular] | several | - | ABCG2 | -
exit of rosuvastatin into hepatic vein (reversible) | rosuvastatin [extracellular] → rosuvastatin [cytosol] | several | - | - | -
exit of rosuvastatin into hepatic vein | rosuvastatin [cytosol] → rosuvastatin [extracellular] | several | - | - | -
efflux of simvastatin dihydroxy acid form into hepatic vein | simvastatin dihydroxy acid form [cytosol] → simvastatin dihydroxy acid form [extracellular] | several | - | - | -
efflux of simvastatin dihydroxy acid form into hepatic vein (reversible) | simvastatin dihydroxy acid form [extracellular] → simvastatin dihydroxy acid form [cytosol] | several | - | - | -
efflux of simvastatin dihydroxy acid form into bile (No1) | ATP [cytosol] + H2O [cytosol] + simvastatin dihydroxy acid form [cytosol] + 9.4162e-05 prot_P08183 [extracellular] → ADP [cytosol] + H+ [cytosol] + Pi [cytosol] + simvastatin dihydroxy acid form [extracellular] | several | - | ABCB1 | -
uptake of simvastatin by enterocytes | simvastatin lactone form [extracellular] → simvastatin lactone form [cytosol] | several | - | - | -
SMVitr | simvastatin lactone form [cytosol] → simvastatin lactone form [endoplasmic reticulum] | several | - | - | -
SMVitr (reversible) | simvastatin lactone form [endoplasmic reticulum] → simvastatin lactone form [cytosol] | several | - | - | -
uptake of simvastatin by enterocytes (reversible) | simvastatin lactone form [cytosol] → simvastatin lactone form [extracellular] | several | - | - | -
efflux of simvastatin by P-gp from the enterocytes into lumen (No1) | ATP [cytosol] + H2O [cytosol] + simvastatin lactone form [cytosol] + 9.4162e-05 prot_P08183 [extracellular] → ADP [cytosol] + H+ [cytosol] + Pi [cytosol] + simvastatin lactone form [extracellular] | several | - | ABCB1 | -
formation of 3,5-dihydrodoil simvastatin (No1) | H+ [endoplasmic reticulum] + NADPH [endoplasmic reticulum] + O2 [endoplasmic reticulum] + simvastatin lactone form [endoplasmic reticulum] + 2.1786e-05 prot_P20815 [extracellular] → H2O [endoplasmic reticulum] + NADP+ [endoplasmic reticulum] + 3',5'-dihydrodiol-simvastatin-lactone form [endoplasmic reticulum] | several | - | CYP3A5 | -
oxidation of simvastatin to 6-beta-hydroxy simvastatin (No1) | H+ [endoplasmic reticulum] + NADPH [endoplasmic reticulum] + O2 [endoplasmic reticulum] + simvastatin lactone form [endoplasmic reticulum] + 2.1786e-05 prot_P20815 [extracellular] → H2O [endoplasmic reticulum] + NADP+ [endoplasmic reticulum] + 6'-beta-hydroxy simvastatin lactone [endoplasmic reticulum] | several | - | CYP3A5 | -
acid catalyzed rearrangement of 6-beta-hydroxy-simvastatin to 3-hydroxy simvastatin (No1) | 6'-beta-hydroxy simvastatin lactone [endoplasmic reticulum] + 2.2694e-06 prot_P20815 [extracellular] → 3'-hydroxy-simvastatin-lactone form [endoplasmic reticulum] | several | - | CYP3A5 | -
oxidation of simvastatin to 6-exomethylene lactone form (No1) | H+ [endoplasmic reticulum] + NADPH [endoplasmic reticulum] + O2 [endoplasmic reticulum] + simvastatin lactone form [endoplasmic reticulum] + 2.1786e-05 prot_P20815 [extracellular] → 2 H2O [endoplasmic reticulum] + NADP+ [endoplasmic reticulum] + 6'-exomethylene-simvastatin-lactone form [endoplasmic reticulum] | several | - | CYP3A5 | -
oxidation of 6-exomethylene simvastatin to 6-beta-hydroxy carboxy simvastatin lactone form (No1) | NADPH [endoplasmic reticulum] + 2 O2 [endoplasmic reticulum] + 6'-exomethylene-simvastatin-lactone form [endoplasmic reticulum] + 2.1786e-05 prot_P20815 [extracellular] → H2O2 [endoplasmic reticulum] + NADP+ [endoplasmic reticulum] + 6'-beta-carboxy-simvastatin-lactone form [endoplasmic reticulum] | several | - | CYP3A5 | -
oxidation of 6-exomethylene simvastatin to 6-beta-hydroxy methyl simvastatin (No1) | H+ [endoplasmic reticulum] + H2O [endoplasmic reticulum] + NADPH [endoplasmic reticulum] + O2 [endoplasmic reticulum] + 6'-exomethylene-simvastatin-lactone form [endoplasmic reticulum] + 2.1786e-05 prot_P20815 [extracellular] → H2O2 [endoplasmic reticulum] + NADP+ [endoplasmic reticulum] + 6'-beta-hydroxy-methyl-simvastatin-lactone form [endoplasmic reticulum] | several | - | CYP3A5 | -
uptake of tacrolimus by enterocytes | Tacrolimus [extracellular] → Tacrolimus [cytosol] | several | - | - | -
uptake of tacrolimus by enterocytes (reversible) | Tacrolimus [cytosol] → Tacrolimus [extracellular] | several | - | - | -
efflux of tacrolimus into intestinal lumen by P-gp (No1) | ATP [cytosol] + H2O [cytosol] + Tacrolimus [cytosol] + 9.4162e-05 prot_P08183 [extracellular] → ADP [cytosol] + H+ [cytosol] + Pi [cytosol] + Tacrolimus [extracellular] | several | - | ABCB1 | -
efflux of triol metabolite of pravastatin into bile | ATP [cytosol] + H2O [cytosol] + triol metabolite of pravastatin [cytosol] → ADP [cytosol] + H+ [cytosol] + Pi [cytosol] + triol metabolite of pravastatin [extracellular] | several | - | ABCC2 or ABCG2 | -
exit of triol metabolite of pravastatin into hepatic vein (reversible) | triol metabolite of pravastatin [extracellular] → triol metabolite of pravastatin [cytosol] | several | - | - | -
exit of triol metabolite of pravastatin into hepatic vein | triol metabolite of pravastatin [cytosol] → triol metabolite of pravastatin [extracellular] | several | - | - | -
beta-glucuronidase of cerivastatin-M1-glucuronide to M1 form (No1) | H2O [endoplasmic reticulum] + cerivastatin-M1-glucuronide [endoplasmic reticulum] + 1.0064e-06 prot_P08236 [extracellular] → glucuronate [endoplasmic reticulum] + cerivastatin-M1 [endoplasmic reticulum] | several | - | GUSB | -
glucuronidation of cerivastatin-M1 (No1) | UDP-glucuronate [endoplasmic reticulum] + cerivastatin-M1 [endoplasmic reticulum] + 1.9399e-07 prot_P22309 [extracellular] → H+ [endoplasmic reticulum] + UDP [endoplasmic reticulum] + cerivastatin-M1-glucuronide [endoplasmic reticulum] | several | - | UGT1A1 | -
beta-glucuronidase of cerivastatin-M23-glucuronide to M23 form (No1) | H2O [endoplasmic reticulum] + cerivastatin-M23-glucuronide [endoplasmic reticulum] + 1.0064e-06 prot_P08236 [extracellular] → glucuronate [endoplasmic reticulum] + cerivastatin-M23 [endoplasmic reticulum] | several | - | GUSB | -
glucuronidation of cerivastatin-M23 (No1) | UDP-glucuronate [endoplasmic reticulum] + cerivastatin-M23 [endoplasmic reticulum] + 1.9399e-07 prot_P22309 [extracellular] → H+ [endoplasmic reticulum] + UDP [endoplasmic reticulum] + cerivastatin-M23-glucuronide [endoplasmic reticulum] | several | - | UGT1A1 | -
beta-glucuronidation of simvastatin-acyl-glucuronide to simvastatin dihydroxy acid form (No1) | H2O [endoplasmic reticulum] + simvastatin-acyl-glucuronide [endoplasmic reticulum] + 1.0064e-06 prot_P08236 [extracellular] → glucuronate [endoplasmic reticulum] + H+ [endoplasmic reticulum] + simvastatin dihydroxy acid form [endoplasmic reticulum] | several | - | GUSB | -
glucuronidation of the open acid form of simvastatin (No1) | UDP-glucuronate [endoplasmic reticulum] + simvastatin dihydroxy acid form [endoplasmic reticulum] + 1.9399e-07 prot_P22309 [extracellular] → UDP [endoplasmic reticulum] + simvastatin-acyl-glucuronide [endoplasmic reticulum] | several | - | UGT1A1 | -

Subsystem: Drug metabolism